Phosphatidylcholine Biosynthesis PC(22:2(13Z,16Z)/20:4(5Z,8Z,11Z,14Z)) (PW168338)

Organism: Rattus norvegicus
Category: Metabolic
Propagated by homology from PW015741

Summary:
Phosphatidylcholines (PC) are a class of phospholipids that incorporate a phosphocholine headgroup into a diacylglycerol backbone. They are the most abundant phospholipid in eukaryotic cell membranes and has both structural and signalling roles. In eukaryotes, there exist two phosphatidylcholine biosynthesis pathways: the Kennedy pathway and the methylation pathway. The Kennedy pathway begins with the direct phosphorylation of free choline into phosphocholine followed by conversion into CDP-choline and subsequently phosphatidylcholine. It is the major synthesis route in animals. The methylation pathway involves the 3 successive methylations of phosphatidylethanolamine to form phosphatidylcholine. The first reaction of the Kennedy pathway involves the cytosol-localized enzyme choline/ethanolamine kinase catalyzing the conversion of choline into phosphocholine. Second, choline-phosphate cytidylyltransferase, localized to the endoplasmic reticulum membrane, catalyzes the conversion of phosphocholine to CDP-choline. Last, choline/ethanolaminephosphotransferase catalyzes phosphatidylcholine biosynthesis from CDP-choline. It requires either magnesium or manganese ions as cofactors. A parallel Kennedy pathway forms phosphatidylethanolamine from ethanolamine - the only difference being a different enzyme, ethanolamine-phosphate cytidylyltransferase, catalyzing the second step. Phosphatidylethanolamine is also synthesized from phosphatidylserine in the mitochondrial membrane by phosphatidylserine decarboxylase. Phosphatidylethanolamine funnels into the methylation pathway in which phosphatidylethanolamine N-methyltransferase (PEMT) then catalyzes three sequential N-methylation steps to convert phosphatidylethanolamine to phosphatidylcholine. PEMT uses S-adenosyl-L-methionine as a methyl donor.

Proteins:
Ethanolamine-phosphate cytidylyltransferase (Pcyt2, Q6AZ30); Ethanolamine-phosphate cytidylyltransferase (Pcyt2, O88637); Phosphatidylethanolamine N-methyltransferase (Pemt, Q08388); Phosphatidylethanolamine N-methyltransferase (Pemt, Q5BK89); Choline-phosphate cytidylyltransferase; Choline/ethanolamine kinase; Choline/EthanolaminePhosphoTransferase

Genes in the diagram:
Pcyt1b, Etnk2, Selenoi, Pisd

Metabolites:
Adenosine diphosphate; Adenosine triphosphate; Carbon dioxide; CDP-Choline; CDP-ethanolamine; Choline; Cytidine monophosphate; Cytidine triphosphate; DG(22:2(13Z,16Z)/20:4(5Z,8Z,11Z,14Z)/0:0); Ethanolamine; Hydrogen Ion; O-Phosphoethanolamine; PC(22:2(13Z,16Z)/20:4(5Z,8Z,11Z,14Z)); PE(22:2(13Z,16Z)/20:4(5Z,8Z,11Z,14Z)); PE-NMe(22:2(13Z,16Z)/20:4(5Z,8Z,11Z,14Z)); PE-NMe2(22:2(13Z,16Z)/20:4(5Z,8Z,11Z,14Z)); Phosphorylcholine; PS(22:2(13Z,16Z)/20:4(5Z,8Z,11Z,14Z)); Pyrophosphate; S-Adenosylhomocysteine; S-Adenosylmethionine

Reactions among these elements:
1. Ethanolamine + Adenosine triphosphate => O-Phosphoethanolamine + Adenosine diphosphate + Hydrogen Ion; catalyst: Choline/ethanolamine kinase (Chka)
2. Cytidine triphosphate + O-Phosphoethanolamine => Pyrophosphate + CDP-ethanolamine; catalyst: Ethanolamine-phosphate cytidylyltransferase (Pcyt2)
3. CDP-ethanolamine + DG(22:2(13Z,16Z)/20:4(5Z,8Z,11Z,14Z)/0:0) => Cytidine monophosphate + PE(22:2(13Z,16Z)/20:4(5Z,8Z,11Z,14Z)); catalyst: Choline/ethanolaminephosphotransferase
4. S-Adenosylmethionine + PE(22:2(13Z,16Z)/20:4(5Z,8Z,11Z,14Z)) => S-Adenosylhomocysteine + PE-NMe(22:2(13Z,16Z)/20:4(5Z,8Z,11Z,14Z)); catalyst: Phosphatidylethanolamine N-methyltransferase
5. PE-NMe(22:2(13Z,16Z)/20:4(5Z,8Z,11Z,14Z)) + S-Adenosylmethionine => PE-NMe2(22:2(13Z,16Z)/20:4(5Z,8Z,11Z,14Z)) + S-Adenosylhomocysteine; catalyst: Phosphatidylethanolamine N-methyltransferase
6. S-Adenosylmethionine + PE-NMe2(22:2(13Z,16Z)/20:4(5Z,8Z,11Z,14Z)) => S-Adenosylhomocysteine + PC(22:2(13Z,16Z)/20:4(5Z,8Z,11Z,14Z)); catalyst: Phosphatidylethanolamine N-methyltransferase
7. Choline + Adenosine triphosphate => Phosphorylcholine + Adenosine diphosphate; catalyst: Choline/ethanolamine kinase (Chka)
8. Phosphorylcholine + Cytidine triphosphate + Hydrogen Ion => CDP-Choline + Pyrophosphate; catalyst: Choline-phosphate cytidylyltransferase (Pcyt1a)
9. CDP-Choline + DG(22:2(13Z,16Z)/20:4(5Z,8Z,11Z,14Z)/0:0) => Cytidine monophosphate + Hydrogen Ion + PC(22:2(13Z,16Z)/20:4(5Z,8Z,11Z,14Z)); catalyst: Choline/ethanolaminephosphotransferase
10. Phosphorylcholine => CDP-Choline; catalyst: Choline-phosphate cytidylyltransferase A (Pcyt2)
11. PS(22:2(13Z,16Z)/20:4(5Z,8Z,11Z,14Z)) => PE(22:2(13Z,16Z)/20:4(5Z,8Z,11Z,14Z)) + Carbon dioxide; catalyst: Phosphatidylserine decarboxylase